Folate biosynthesis in Neisseria sicca
Subsystem of 490.6 (emmamglass/PATHGENN), a genome-scale metabolic model of Neisseria sicca. It holds 17 reactions and 18 genes.
The model file names no subsystems; reactions are grouped by the subsystem or pathway that their identifiers have in BiGG, VMH, KEGG or MetaCyc, so a group may be only a fragment of its pathway.
Identifiers like nmj:NM96_12115 are KEGG genes, often of other species, which seem to stand in for this genome's matching genes.

1. Aminodeoxychorismate Synthase, EC 2.6.1.85
   Chorismate + L-Glutamine <=> ADC + L-Glutamate  (cytosol)
   Genes: nmj:NM96_12115 or nsi:A6J88_03950 or rha:RHA1_ro06665 or roa:Pd630_LPD03332 or ncz:NCTC10294_01743

2. 7,8-dihydrofolate synthetase, EC 6.3.2.12, 6.3.2.17
   ATP + L-Glutamate + Dihydropteroate => Dihydrofolate + ADP + Phosphate + H+  (cytosol)
   Genes: koa:H3L93_08340 or nsi:A6J88_13445

3. Aminodeoxychorismate Lyase, EC 4.1.3.38
   ADC => Pyruvate + H+ + ABEE  (cytosol)
   Genes: nmj:NM96_12115 or nsi:A6J88_03950 or ncz:NCTC10294_01743

4. (2-amino-4-hydroxy-7,8-dihydropteridin-6-yl)methyl-diphosphate:4-aminobenzoate 2-amino-4-hydroxydihydropteridine-6-methenyltransferase, EC 2.5.1.15
   ABEE + 2-Amino-4-hydroxy-6-hydroxymethyl-7-8-dihydropteridinediphosphate => Dihydropteroate + PPi  (cytosol)
   Genes: nsi:A6J88_06315 or ecoo:ECRM13514_5831

5. 2-Amino-4-hydroxy-6-hydroxymethyl-7,8-dihydropteridine:4-, EC 2.5.1.15
   6-hydroxymethyl dihydropterin + ABEE <=> H2O + Dihydropteroate  (cytosol)
   Genes: nsi:A6J88_06315 or ecoo:ECRM13514_5831

6. Gtp 8,9-Hydrolase, EC 3.5.4.16
   H2O + GTP => Formamidopyrimidine nucleoside triphosphate + H+  (cytosol)
   Genes: ruk:A4V00_00365 or nsi:A6J88_10440

7. Formamidopyrimidine Nucleoside Triphosphate Amidohydrolase, EC 3.5.4.16
   H2O + Formamidopyrimidine nucleoside triphosphate <=> 2,5-Diaminopyrimidine nucleoside triphosphate + Formate + H+  (cytosol)
   Genes: ruk:A4V00_00365 or nsi:A6J88_10440

8. 2,5-Diaminopyrimidine Nucleoside Triphosphate Mutase, EC 3.5.4.16
   2,5-Diaminopyrimidine nucleoside triphosphate <=> 2,5-Diamino-6-(5'-triphosphoryl-3',4'-trihydroxy-2'-oxopentyl)- amino-4-oxopyrimidine  (cytosol)
   Genes: ruk:A4V00_00365 or nsi:A6J88_10440

9. 2-Amino-4-Hydroxy-6-(Erythro-1,2,3-Trihydroxypropyl) Dihydropteridine Triphosphate Hydrolase, EC 3.5.4.16
   2,5-Diamino-6-(5'-triphosphoryl-3',4'-trihydroxy-2'-oxopentyl)- amino-4-oxopyrimidine => H2O + 7,8-Dihydroneopterin 3'-triphosphate  (cytosol)
   Genes: ruk:A4V00_00365 or nsi:A6J88_10440

10. Dihydroneopterin triphosphate pyrophosphatase, EC 3.6.1.-, 3.6.1.67
   7,8-Dihydroneopterin 3'-triphosphate + H2O => Dihydroneopterin phosphate + PPi + H+  (cytosol)
   Genes: nsi:A6J88_13050

11. 2-Amino-4-Hydroxy-6-(Erythro-1,2,3-Trihydroxypropyl) Dihydropteridine Triphosphate Phosphohydrolase (Alkaline Optimum), EC 3.1.3.1
   3 H2O + 7,8-Dihydroneopterin 3'-triphosphate => Dihydroneopterin + 3 Phosphate + 2 H+  (cytosol)
   Genes: llm:llmg_1854

12. Dihydroneopterin Aldolase, EC 4.1.2.25
   Dihydroneopterin <=> Glycolaldehyde + 6-hydroxymethyl dihydropterin  (cytosol)
   Genes: nsi:A6J88_06805

13. 2-amino-4-hydroxy-6-hydroxymethyldihydropteridine diphosphokinase, EC 2.7.6.3
   ATP + 6-hydroxymethyl dihydropterin <=> AMP + 2 H+ + 2-Amino-4-hydroxy-6-hydroxymethyl-7-8-dihydropteridinediphosphate  (cytosol)
   Genes: nsi:A6J88_12015

14. 2-Amino-4-Hydroxy-6-(Erythro-1,2,3-Trihydroxypropyl) Dihydropteridine Triphosphate Lyase, EC 4.2.3.12
   7,8-Dihydroneopterin 3'-triphosphate <=> 6-Pyruvoyltetrahydropterin + Triphosphate  (cytosol)
   Genes: nsi:A6J88_00035

15. 7,8-Dihydroneopterin 3'-Triphosphate Acetaldehyde-Lyase (6-Carboxy-5,6,7,8-Tetrahydropterin And Triphosphate-Forming), EC 4.1.2.50
   H2O + 7,8-Dihydroneopterin 3'-triphosphate <=> 2-amino-4-oxo-3,4,5,6,7,8-hexahydropteridine-6-carboxylate + H+ + Acetaldehyde + Triphosphate  (cytosol)
   Genes: nsi:A6J88_00035

16. 7-carboxy-7-carbaguanine:ammonia ligase (ADP-forming), EC 6.3.4.20
   2-amino-4-oxo-4,7-dihydro-3H-pyrrolo[2,3-d]pyrimidine-5-carboxylate + ATP + NH3 => 7-Cyano-7-deazaguanine + H2O + ADP + Phosphate + H+  (cytosol)
   Genes: nsi:A6J88_00045

17. Molybdenum Cofactor Biosynthesis Protein 1, EC 4.1.99.18
   H2O + GTP => 8-amino-2,12,12-trihydroxy-4,4a,5a,6,9,10,11,11a,12,12a-decahydro-[1,3,2]dioxaphosphinino[4',5':5,6]pyrano[3,2-g]pteridine 2-oxide + PPi + H+  (cytosol)
   Genes: nsi:A6J88_00685

Genes: nsi:A6J88_06315, ecoo:ECRM13514_5831, nsi:A6J88_13050, nmj:NM96_12115, nsi:A6J88_03950, rha:RHA1_ro06665, roa:Pd630_LPD03332, ncz:NCTC10294_01743, koa:H3L93_08340, nsi:A6J88_13445, ruk:A4V00_00365, nsi:A6J88_10440, nsi:A6J88_00045, nsi:A6J88_12015, llm:llmg_1854, nsi:A6J88_06805, nsi:A6J88_00685, nsi:A6J88_00035